One subsystem of EMBL GEMs Propionibacterium acnes KPA171202, a genome-scale metabolic model of Propionibacterium acnes KPA171202: 9 reactions.
The model file names no subsystems; reactions are grouped by the subsystem or pathway that their identifiers have in BiGG, VMH, KEGG or MetaCyc, so a group may be only a fragment of its pathway.

- 3 H+ + (S)-Methylmalonyl-CoA + 2 Nicotinamide adenine dinucleotide phosphate - reduced + Arachidic acid => CO2 + Coenzyme A + H2O + 2 Nicotinamide adenine dinucleotide phosphate + Methyl behenic acid in the cytosol. FASm220, no gene assigned.
- 3 H+ + (S)-Methylmalonyl-CoA + 2 Nicotinamide adenine dinucleotide phosphate - reduced + Methyl behenic acid => CO2 + Coenzyme A + H2O + 2 Nicotinamide adenine dinucleotide phosphate + Dimethyl lignoceric acid in the cytosol. FASm240, no gene assigned.
- 3 H+ + (S)-Methylmalonyl-CoA + 2 Nicotinamide adenine dinucleotide phosphate - reduced + Dimethyl lignoceric acid => CO2 + Coenzyme A + H2O + 2 Nicotinamide adenine dinucleotide phosphate + Tri-methyl hexacosanoate in the cytosol. FASm260, no gene assigned.
- 3 H+ + (S)-Methylmalonyl-CoA + 2 Nicotinamide adenine dinucleotide phosphate - reduced + Tri-methyl hexacosanoate => CO2 + Coenzyme A + H2O + 2 Nicotinamide adenine dinucleotide phosphate + Tetra-methyl octacosanoate in the cytosol. FASm280, no gene assigned.
- 2 H+ + 2 Tetra-methyl octacosanoate + Phthiocerol A => 2 H2O + Phthiocerol dimycocerosate A (Mtb) in the cytosol. PDIMAS, no gene assigned.
- 14 H+ + 2 Malonyl-CoA + 2 (S)-Methylmalonyl-CoA + 10 Nicotinamide adenine dinucleotide phosphate - reduced + Eicosanoyl-ACP (n-C20:0) => 2 CO2 + 4 Coenzyme A + 5 H2O + 10 Nicotinamide adenine dinucleotide phosphate + Phthiocerol precursor bound ACP in the cytosol. PREPTHS, no gene assigned.
- H2O + Phthiocerol precursor bound ACP => Acyl carrier protein + H+ + Phthiocerol precursor in the cytosol. PREPHACPH, no gene assigned.
- H+ + Phthiocerol precursor => CO2 + Phthiodolone in the cytosol. PHTHDLS, no gene assigned.
- S-Adenosyl-L-methionine + Nicotinamide adenine dinucleotide phosphate - reduced + Phthiodolone => S-Adenosyl-L-homocysteine + Nicotinamide adenine dinucleotide phosphate + Phthiocerol A in the cytosol. PHTHS, no gene assigned.

Subsystem: Membrane Metabolism